adenosine deoxyribonucleotides de novo biosynthesis II in Citrobacter portucalensis
Subsystem of Citrobacter_portucalensis_Metacyc (JunGeng/Microbiota-D3), a genome-scale metabolic model of Citrobacter portucalensis. It holds 3 reactions and 3 genes.

reaction | equation | compartment | EC | gene rule | PMID
RXN0-747: 2'-deoxyadenosine 5'-diphosphate:oxidized NrdH glutaredoxin-like protein oxidoreductase;ADP reductase | ADP + Reduced-NrdH-Proteins => dADP + Oxidized-NrdH-Proteins + H2O | system | 1.17.4.1 | WP_079934233.1 | -
DADPKIN-RXN: dADP kinase | ATP + dADP => ADP + dATP | system | 2.7.4.6 | ndk [WP_003037710.1] | -
ADPREDUCT-RXN: ADP reductase | ADP + Red-Thioredoxin => dADP + Ox-Thioredoxin + H2O | system | 1.17.4.1 | nrdB [WP_003834668.1] | -

Genes: ndk, WP_079934233.1, nrdB